Arginine and proline metabolism in an organism or community that the file does not name
Subsystem of Salmonella_KBase_DEMETER (hzauzqy/Exogenous-Nutrients), a genome-scale metabolic model of an organism or community that the file does not name. It holds 31 reactions and 28 genes.

- 5-Deoxyadenosine + H2O -> 5-deoxyribose + Adenine in the cytosol. 5-deoxyadenosine nuclosidase, no gene assigned.
- N-acetyl-L-glutamate(2-) + ATP -> N-acetyl-L-gamma-glutamyl phosphate(3-) + ADP in the cytosol. acetylglutamate kinase (EC 2.7.2.8), encoded by Salmonella_bongori_N268_08.fna_assembly.RAST.CDS.4186.
- N(2)-acetyl-L-ornithine + 2-Oxoglutarate <-> 2-acetamido-5-oxopentanoate + L-glutamate in the cytosol. acetylornithine transaminase (EC 2.6.1.11), encoded by Salmonella_bongori_N268_08.fna_assembly.RAST.CDS.3577.
- ATP + L-glutamate -> ADP + L-Glutamate 5-phosphate in the cytosol. glutamate 5-kinase (EC 2.7.2.11), encoded by Salmonella_bongori_N268_08.fna_assembly.RAST.CDS.278.
- L-Glutamate 5-phosphate + H+ + NADPH <-> L-Glutamate 5-semialdehyde + NADP+ + phosphate in the cytosol. Glutamate-5-semialdehyde dehydrogenase, reversible, encoded by Salmonella_bongori_N268_08.fna_assembly.RAST.CDS.279.
- S-Adenosyl-L-methionine + H+ -> S-Adenosylmethioninamine + CO2 in the cytosol. Adenosylmethionine Decarboxylase (EC 4.1.1.50), encoded by Salmonella_bongori_N268_08.fna_assembly.RAST.CDS.166.
- Allophanate + H2O + 3 H+ -> 2 CO2 + 2 Ammonium in the cytosol. allophanate hydrolase (EC 3.5.1.54), encoded by Salmonella_bongori_N268_08.fna_assembly.RAST.CDS.679 and Salmonella_bongori_N268_08.fna_assembly.RAST.CDS.680.
- 4-Guanidinobutanamide + H2O -> 4-Guanidinobutanoate + Ammonium in the cytosol. amidase (EC 3.5.1.4), encoded by Salmonella_bongori_N268_08.fna_assembly.RAST.CDS.267.
- H2O + 2-Phenylacetamide -> Ammonium + phenylacetate in the cytosol. amidase (EC 3.5.1.11, 3.5.1.4), encoded by Salmonella_bongori_N268_08.fna_assembly.RAST.CDS.267.
- Acetamide + H2O -> Acetate + Ammonium in the cytosol. amidase (EC 3.5.1.4), encoded by Salmonella_bongori_N268_08.fna_assembly.RAST.CDS.267.
- Acrylamide + H2O -> acrylate + Ammonium in the cytosol. amidase (EC 3.5.1.4), encoded by Salmonella_bongori_N268_08.fna_assembly.RAST.CDS.267.
- L-arginine + H2O -> L-citrulline + Ammonium in the cytosol. Arginine deiminase, encoded by Salmonella_bongori_N268_08.fna_assembly.RAST.CDS.4498.
- L-arginine + H+ -> agmatinium(2+) + CO2 in the cytosol. arginine decarboxylase (EC 4.1.1.19), encoded by Salmonella_bongori_N268_08.fna_assembly.RAST.CDS.3148 or Salmonella_bongori_N268_08.fna_assembly.RAST.CDS.4329.
- agmatinium(2+) + H2O -> Putrescine + Urea in the cytosol. agmatinase (EC 3.5.3.11), encoded by Salmonella_bongori_N268_08.fna_assembly.RAST.CDS.3147.
- 2-Oxoglutarate + Putrescine -> 4-Aminobutanal + L-glutamate in the cytosol. Putrescine Transaminase (EC 2.6.1.29, 2.6.1.82), encoded by Salmonella_bongori_N268_08.fna_assembly.RAST.CDS.3334.
- L-arginine + Succinyl-CoA -> CoA + H+ + N2-Succinyl-L-arginine in the cytosol. Arginine succinyltransferase (EC 2.3.1.109), encoded by Salmonella_bongori_N268_08.fna_assembly.RAST.CDS.1285.
- 2 H2O + 2 H+ + N2-Succinyl-L-arginine -> CO2 + 2 Ammonium + N2-Succinyl-L-ornithine in the cytosol. Succinylarginine dihydrolase (EC 3.5.3.23), encoded by Salmonella_bongori_N268_08.fna_assembly.RAST.CDS.1287.
- 2-Oxoglutarate + N2-Succinyl-L-ornithine -> L-glutamate + N2-Succinyl-L-glutamate 5-semialdehyde in the cytosol. Succinylornithine transaminase (EC 2.6.1.81), encoded by Salmonella_bongori_N268_08.fna_assembly.RAST.CDS.1284.
- H2O + NAD+ + N2-Succinyl-L-glutamate 5-semialdehyde -> 2 H+ + NADH + N2-Succinyl-L-glutamate in the cytosol. Succinylglutamic semialdehyde dehydrogenase (EC 1.2.1.71), encoded by Salmonella_bongori_N268_08.fna_assembly.RAST.CDS.1286.
- H2O + N2-Succinyl-L-glutamate -> L-glutamate + Succinate in the cytosol. Succinylglutamate desuccinylase (EC 3.5.1.96), encoded by Salmonella_bongori_N268_08.fna_assembly.RAST.CDS.1288.
- ATP + CO2 + Ammonium <-> ADP + Carbamoyl phosphate + 2 H+ in the cytosol. Carbamate kinase (EC 2.7.2.2), encoded by Salmonella_bongori_N268_08.fna_assembly.RAST.CDS.3130 or Salmonella_bongori_N268_08.fna_assembly.RAST.CDS.4497.
- creatinine + H2O + H+ <-> N-Methylhydantoin + Ammonium in the cytosol. Creatinine iminohydrolase, encoded by Salmonella_bongori_N268_08.fna_assembly.RAST.CDS.3456.
- 4-hydroxy-2-oxoglutarate(2-) <-> glyoxylate + Pyruvate in the cytosol. 2-dehydro-3-deoxy-phosphogluconate aldolase (EC 4.1.3.16, 4.1.3.42), encoded by (Salmonella_bongori_N268_08.fna_assembly.RAST.CDS.3876 or Salmonella_bongori_N268_08.fna_assembly.RAST.CDS.1994) and Salmonella_bongori_N268_08.fna_assembly.RAST.CDS.1994.
- 5-Methylthioadenosine + H2O -> 5-Methylthio-D-ribose + Adenine in the cytosol. methylthioadenosine nucleosidase (EC 3.2.2.16, 3.2.2.9), encoded by Salmonella_bongori_N268_08.fna_assembly.RAST.CDS.207 and Salmonella_bongori_N268_08.fna_assembly.RAST.CDS.207.
- NADP+ + L-proline <-> 1-Pyrroline-5-carboxylate + 2 H+ + NADPH in the cytosol. L-ProlineNADP+ 5-oxidoreductase, encoded by Salmonella_bongori_N268_08.fna_assembly.RAST.CDS.346.
- NAD+ + L-proline -> 1-Pyrroline-5-carboxylate + 2 H+ + NADH in the cytosol. L-ProlineNAD+ 5-Oxidoreductase (EC 1.5.1.2, 1.5.99.8), encoded by Salmonella_bongori_N268_08.fna_assembly.RAST.CDS.346.
- FAD + L-proline -> 1-Pyrroline-5-carboxylate + FADH2 + H+ in the cytosol. Proline Dehydrogenase (EC 1.5.-.-, 1.5.99.8), encoded by Salmonella_bongori_N268_08.fna_assembly.RAST.CDS.1084.
- Glutathionylspermidine + H2O -> Reduced glutathione + Spermidine in the cytosol. Glutathionylspermidine amidase (EC 3.5.1.-, 3.5.1.78), encoded by Salmonella_bongori_N268_08.fna_assembly.RAST.CDS.3210.
- ATP + Reduced glutathione + Spermidine -> ADP + Glutathionylspermidine + H+ + phosphate in the cytosol. Glutathionylspermidine synthetase (EC 6.3.1.8, 6.3.1.9), encoded by Salmonella_bongori_N268_08.fna_assembly.RAST.CDS.3210.
- Acetyl-CoA + Spermidine -> N(1)-acetylspermidinium(2+) + CoA + H+ in the cytosol. Spermidine acetyltransferase (EC 2.3.1.57), encoded by Salmonella_bongori_N268_08.fna_assembly.RAST.CDS.1545.
- Acetyl-CoA + Spermidine -> CoA + H+ + N(8)-acetylspermidinium(2+) in the cytosol. Spermidine acetyltransferase (N8) (EC 2.3.1.57, 2.6.1.29), encoded by Salmonella_bongori_N268_08.fna_assembly.RAST.CDS.1545.

Genes: Salmonella_bongori_N268_08.fna_assembly.RAST.CDS.4186, Salmonella_bongori_N268_08.fna_assembly.RAST.CDS.3577, Salmonella_bongori_N268_08.fna_assembly.RAST.CDS.166, Salmonella_bongori_N268_08.fna_assembly.RAST.CDS.3147, Salmonella_bongori_N268_08.fna_assembly.RAST.CDS.679, Salmonella_bongori_N268_08.fna_assembly.RAST.CDS.680, Salmonella_bongori_N268_08.fna_assembly.RAST.CDS.267, Salmonella_bongori_N268_08.fna_assembly.RAST.CDS.4498, Salmonella_bongori_N268_08.fna_assembly.RAST.CDS.3148, Salmonella_bongori_N268_08.fna_assembly.RAST.CDS.4329, Salmonella_bongori_N268_08.fna_assembly.RAST.CDS.1285, Salmonella_bongori_N268_08.fna_assembly.RAST.CDS.3130, Salmonella_bongori_N268_08.fna_assembly.RAST.CDS.4497, Salmonella_bongori_N268_08.fna_assembly.RAST.CDS.3456, Salmonella_bongori_N268_08.fna_assembly.RAST.CDS.3876, Salmonella_bongori_N268_08.fna_assembly.RAST.CDS.1994, Salmonella_bongori_N268_08.fna_assembly.RAST.CDS.279, Salmonella_bongori_N268_08.fna_assembly.RAST.CDS.278, Salmonella_bongori_N268_08.fna_assembly.RAST.CDS.3210, Salmonella_bongori_N268_08.fna_assembly.RAST.CDS.207, Salmonella_bongori_N268_08.fna_assembly.RAST.CDS.346, Salmonella_bongori_N268_08.fna_assembly.RAST.CDS.1084, Salmonella_bongori_N268_08.fna_assembly.RAST.CDS.3334, Salmonella_bongori_N268_08.fna_assembly.RAST.CDS.1287, Salmonella_bongori_N268_08.fna_assembly.RAST.CDS.1288, Salmonella_bongori_N268_08.fna_assembly.RAST.CDS.1286, Salmonella_bongori_N268_08.fna_assembly.RAST.CDS.1284, Salmonella_bongori_N268_08.fna_assembly.RAST.CDS.1545